SRR9220065.asm1 (Gibbons-Lab/2021_microbiome_course_data): TCA cycle
Organism: an organism or community that the file does not name
4 reactions and 7 genes.
The model file names no subsystems; reactions are grouped by the subsystem or pathway that their identifiers have in BiGG, VMH, KEGG or MetaCyc, so a group may be only a fragment of its pathway.

- Fumarate + Menaquinol 6 => Menaquinone 6 + Succinate in the cytosol. FRD5 (EC 1.3.99.1), encoded by k141_797_133.
- ATP + Bicarbonate + Pyruvate => ADP + H+ + Oxaloacetate + Phosphate in the cytosol. Pyruvate carboxylase (EC 6.4.1.1), encoded by k141_252_25 or k141_252_26.
- Dihydrolipoamide + NAD+ => H+ + Lipoamide + NADH in the cytosol. Pyruvate dehydrogenase (dihydrolipoamide dehydrogenase) reversible (EC 1.8.1.4), encoded by k141_338_77 or k141_361_187 or k141_692_87.
- 2-Oxoglutarate + H+ + Lipoamide <=> CO2 + S Succinyldihydrolipoamide in the cytosol. Oxoglutarate dehydrogenase (lipoamide) (EC 1.2.4.2), encoded by k141_760_22.